L-serine biosynthesis II in an organism or community that the file does not name
Subsystem of GCA_003086375-draft (mjrimon/Sulfolobus-panGEM), a genome-scale metabolic model of an organism or community that the file does not name. It holds 5 reactions and 3 genes.

reaction | equation | compartment | EC | gene rule | PMID
L-Serine:pyruvate aminotransferase | L-Serine + Pyruvate <-> L-Alanine + Hydroxypyruvate | cytosol | 2.6.1.51 | PVU70880.1 | -
L-Serine:glyoxylate aminotransferase | L-Serine + Glyoxalate <-> Glycine + Hydroxypyruvate | cytosol | 2.6.1.45 | PVU70880.1 | -
D-Glycerate:NAD+ 2-oxidoreductase | NAD + Glycerate <-> H+ + NADH + Hydroxypyruvate | cytosol | 1.1.1.81 | PVU69225.1 or PVU70591.1 | -
D-Glycerate:NADP+ 2-oxidoreductase | NADP + Glycerate <-> H+ + NADPH + Hydroxypyruvate | cytosol | 1.1.1.81 | PVU70591.1 | -
D-Glycerate-3-phosphate phosphohydrolase | H2O + 3-Phosphoglycerate -> Phosphate + Glycerate | cytosol | 3.1.3.38 | - | -